AGORA2 Escherichia coli EC302 04: Sulfur metabolism
Organism: Escherichia coli EC302 04
13 reactions and 20 genes.

reaction | equation | compartment | EC | gene rule | PMID
S-Alkyl-L-cysteine S-oxide alkyl-sulfenate-lyase | S-Alkyl-L-cysteine S-oxide <-> 2-aminoacrylic acid + Alkyl sulfenate | cytosol | - | C381_RS12035 or WP_001469249.1 | -
thiol-containing-reductant:hydroperoxide oxidoreductase | 2 Aryl thiol + Hydroperoxide <-> H2O + alcohol + Oxidized thiol-containing reductant (R-S-S-R) | cytosol | - | WP_001068682.1 | -
2-mercaptoethanesulfonate,acetoacetate:NADP+ oxidoreductase | Acetoacetate + Coenzyme M + NADP+ <-> CO2 + NADPH + 2-(2-Oxopropylthio)ethanesulfonate | cytosol | - | WP_000537432.1 | -
S-Methyl-3-phospho-1-thio-D-glycerate phosphohydrolase | H2O + S-Methyl-3-phospho-1-thio-D-glycerate <-> H+ + S-Methyl-1-thio-D-glycerate + phosphate | cytosol | - | C381_RS17105 or WP_001031736.1 | -
Sulfoacetaldehyde acetyltransferase | phosphate + Sulfoacetaldehyde -> Acetyl phosphate + H+ + Sulfite | cytosol | 2.3.3.15 | WP_001285910.1 or C381_RS18815 | -
sulfite reductase (NADPH2) | 5 H+ + 3 NADPH + Sulfite -> 3 H2O + Hydrogen sulfide + 3 NADP+ | cytosol | 1.8.1.2 | 1230480.3.2700_14.peg or 1230480.3.2701_15.peg | -
Thiosulfate thiol sulfurtransferase | 2 Reduced glutathione + thiosulfate(2-) <-> Oxidized glutathione + Hydrogen sulfide + Sulfite | cytosol | - | WP_000144556.1 | -
Thiosulfate Sulfurtransferase | hydrogen cyanide + thiosulfate(2-) <-> H+ + Sulfite + thiocyanate | cytosol | 2.8.1.1 | C381_RS17305 | -
Sulfate adenyltransferase | ATP + GTP + H2O + sulfate -> 5-adenylyl sulfate(2-) + GDP + phosphate + Diphosphate | cytosol | 2.7.7.4 | C381_RS13685 and (C381_RS13690 or WP_000372392.1) | -
Taurine dioxygenase | 2-Oxoglutarate + O2 + Taurine -> Aminoacetaldehyde + CO2 + H+ + Sulfite + Succinate | cytosol | 1.14.11.17 | C381_RS18975 | -
FMN-dependent monooxygenase taurine | Reduced FMN + O2 + Taurine -> Aminoacetaldehyde + FMN + H2O + H+ + Sulfite | cytosol | - | WP_000055995.1 or C381_RS21810 | -
AMP,sulfite:thioredoxin-disulfide oxidoreductase(adenosine-5-phosphosulfate-forming) | H2O + Phosphoadenosine phosphosulfate + Reduced thioredoxin -> AMP + 2 H+ + phosphate + Sulfite + Oxidized thioredoxin | cytosol | 1.8.4.10 | C381_RS13705 and unknown gene | -
Thioredoxin reductase (EC 1.8.1.9) | H+ + NADPH + Oxidized thioredoxin <-> NADP+ + Reduced thioredoxin | cytosol | 1.8.1.9 | C381_RS10590 | -